# Cardiolipin Biosynthesis CL(18:3(9Z,12Z,15Z)/18:3(9Z,12Z,15Z)/20:1(11Z)/22:1(13Z)) (SMP0082121, PW083137)

Organism: Arabidopsis thaliana
Category: Metabolic

## Reactions and transport
1. NADH + Dihydroxyacetone phosphate + Hydrogen Ion => NAD + Glycerol 3-phosphate; enzyme: Glycerol-3-phosphate dehydrogenase [NAD(+)], chloroplastic (DHAPRD)
2. alpha-Linolenoyl-CoA + Glycerol 3-phosphate => Coenzyme A + LPA(18:3(9Z,12Z,15Z)/0:0); enzyme: glycerol-3-phosphate acyltransferase 1 (GPAT1)
3. alpha-Linolenoyl-CoA + LPA(18:3(9Z,12Z,15Z)/0:0) => Coenzyme A + PA(18:3(9Z,12Z,15Z)/18:3(9Z,12Z,15Z)); enzyme: 1-acyl-sn-glycerol-3-phosphate acyltransferase 3 (LPAT3)
4. Transport: PA(18:3(9Z,12Z,15Z)/18:3(9Z,12Z,15Z)) [Mitochondrial Outer Membrane] => PA(18:3(9Z,12Z,15Z)/18:3(9Z,12Z,15Z)) [Mitochondrial Inner Membrane]
5. Cytidine triphosphate + PA(18:3(9Z,12Z,15Z)/18:3(9Z,12Z,15Z)) => CDP-DG(18:3(9Z,12Z,15Z)/18:3(9Z,12Z,15Z)) + Pyrophosphate; enzyme: Phosphatidate cytidylyltransferase 1 (CDS1); EC 2.7.7.41
6. CDP-DG(18:3(9Z,12Z,15Z)/18:3(9Z,12Z,15Z)) + Glycerol 3-phosphate => Cytidine monophosphate + PGP(18:3(9Z,12Z,15Z)/18:3(9Z,12Z,15Z)); enzyme: CDP-diacylglycerol--glycerol-3-phosphate 3-phosphatidyltransferase 1, chloroplastic (PGP1); EC 2.7.8.5
7. Water + PGP(18:3(9Z,12Z,15Z)/18:3(9Z,12Z,15Z)) => PG(18:3(9Z,12Z,15Z)/18:3(9Z,12Z,15Z)) + Phosphate; enzyme: Putative dual specificity protein phosphatase DSP8 (AT2G35680)
8. CDP-DG(20:1(11Z)/22:1(13Z)) + PG(18:3(9Z,12Z,15Z)/18:3(9Z,12Z,15Z)) => Cytidine monophosphate + CL(18:3(9Z,12Z,15Z)/18:3(9Z,12Z,15Z)/20:1(11Z)/22:1(13Z)); enzyme: Cardiolipin synthase (CMP-forming), mitochondrial (CLS)

## Linked pathways
Glycolysis via Dihydroxyacetone phosphate

## Proteins
Cardiolipin synthase (CMP-forming), mitochondrial (CLS, Q93YW7); Phosphatidate cytidylyltransferase 1 (CDS1, O04928); 1-acyl-sn-glycerol-3-phosphate acyltransferase 3 (LPAT3, Q9SYC8); Putative dual specificity protein phosphatase DSP8 (AT2G35680, Q9ZQP1); glycerol-3-phosphate acyltransferase 1 (GPAT1, Q9SHJ5); CDP-diacylglycerol--glycerol-3-phosphate 3-phosphatidyltransferase 1, chloroplastic (PGP1, O80952); Glycerol-3-phosphate dehydrogenase [NAD(+)] 1, chloroplastic (DHAPRD, Q9SCX9)

## Metabolites
CDP-DG(18:3(9Z,12Z,15Z)/18:3(9Z,12Z,15Z)); CDP-DG(20:1(11Z)/22:1(13Z)); CL(18:3(9Z,12Z,15Z)/18:3(9Z,12Z,15Z)/20:1(11Z)/22:1(13Z)); Coenzyme A; Cytidine monophosphate; Cytidine triphosphate; Dihydroxyacetone phosphate; Glycerol 3-phosphate; Hydrogen Ion; LPA(18:3(9Z,12Z,15Z)/0:0); NAD; NADH; PA(18:3(9Z,12Z,15Z)/18:3(9Z,12Z,15Z)); PG(18:3(9Z,12Z,15Z)/18:3(9Z,12Z,15Z)); PGP(18:3(9Z,12Z,15Z)/18:3(9Z,12Z,15Z)); Phosphate; Pyrophosphate; Water; alpha-Linolenoyl-CoA

## Description
Cardiolipin (CL) is an important component of the inner mitochondrial membrane, and it is essential for the optimal function of numerous enzymes that are involved in mitochondrial energy metabolism (Wikipedia). Cardiolipin biosynthesis occurs mainly in the mitochondria. All membrane-localized enzymes are coloured dark green in the image. First, dihydroxyacetone phosphate (or glycerone phosphate) from glycolysis is used by the chloroplastic enzyme glycerol-3-phosphate dehydrogenase [NAD(+)] to synthesize sn-glycerol 3-phosphate. Second, the mitochondrial enzyme glycerol-3-phosphate acyltransferase esterifies an acyl-group to the sn-1 position of sn-glycerol 3-phosphate to form 1-acyl-sn-glycerol 3-phosphate (lysophosphatidic acid or LPA). Third, the enzyme 1-acyl-sn-glycerol-3-phosphate acyltransferase converts LPA into phosphatidic acid (PA or 1,2-diacyl-sn-glycerol 3-phosphate) by esterifying an acyl-group to the sn-2 position of the glycerol backbone. PA is then transferred to the inner mitochondrial membrane to continue cardiolipin synthesis. Fourth, magnesium-dependent phosphatidate cytidylyltransferase catalyzes the conversion of PA into CDP-diacylglycerol. Fifth, CDP-diacylglycerol--glycerol-3-phosphate 3-phosphatidyltransferase synthesizes phosphatidylglycerophosphate (PGP). Sixth, phosphatidylglycerophosphatase and protein-tyrosine phosphatase dephosphorylates PGP to form phosphatidylglycerol (PG). Last, cardiolipin synthase catalyzes the synthesis of cardiolipin by transferring a phosphatidyl group from a second CDP-diacylglycerol to PG. It requires a divalent metal cation cofactor.